One subsystem of SRR9275192.asm1 (Gibbons-Lab/2021_microbiome_course_data), a genome-scale metabolic model of an organism or community that the file does not name: 28 reactions and 32 genes.
The model file names no subsystems; reactions are grouped by the subsystem or pathway that their identifiers have in BiGG, VMH, KEGG or MetaCyc, so a group may be only a fragment of its pathway.

- L-Aspartate + GTP + IMP → N6-(1,2-Dicarboxyethyl)-AMP + GDP + 2 H+ + Phosphate in the cytosol. Adenylosuccinate synthase (EC 6.3.4.4), encoded by k141_56_74.
- N6-(1,2-Dicarboxyethyl)-AMP ⇌ AMP + Fumarate in the cytosol. Adenylsuccinate lyase (EC 4.3.2.2), encoded by k141_11_19 or k141_52_100.
- (S)-2-[5-Amino-1-(5-phospho-D-ribosyl)imidazole-4-carboxamido]succinate ⇌ 5-Amino-1-(5-Phospho-D-ribosyl)imidazole-4-carboxamide + Fumarate in the cytosol. Adenylosuccinate lyase (EC 4.3.2.2), encoded by k141_11_19 or k141_52_100.
- 10-Formyltetrahydrofolate + 5-Amino-1-(5-Phospho-D-ribosyl)imidazole-4-carboxamide ⇌ 5-Formamido-1-(5-phospho-D-ribosyl)imidazole-4-carboxamide + 5,6,7,8-Tetrahydrofolate in the cytosol. Phosphoribosylaminoimidazolecarboxamide formyltransferase (EC 2.1.2.3), encoded by k141_50_29.
- H2O + IMP ⇌ 5-Formamido-1-(5-phospho-D-ribosyl)imidazole-4-carboxamide in the cytosol. IMP cyclohydrolase (EC 2.1.2.3, 3.5.4.10), encoded by k141_50_29.
- 10-Formyltetrahydrofolate + N1-(5-Phospho-D-ribosyl)glycinamide ⇌ N2-Formyl-N1-(5-phospho-D-ribosyl)glycinamide + H+ + 5,6,7,8-Tetrahydrofolate in the cytosol. Phosphoribosylglycinamide formyltransferase (EC 2.1.2.2), encoded by k141_52_32 or k141_52_51.
- ATP + N2-Formyl-N1-(5-phospho-D-ribosyl)glycinamide + L-Glutamine + H2O → ADP + 2-(Formamido)-N1-(5-phospho-D-ribosyl)acetamidine + L-Glutamate + 2 H+ + Phosphate in the cytosol. Phosphoribosylformylglycinamidine synthase (EC 6.3.5.3), encoded by k141_52_49.
- ATP + 2-(Formamido)-N1-(5-phospho-D-ribosyl)acetamidine → ADP + 5-amino-1-(5-phospho-D-ribosyl)imidazole + H+ + Phosphate in the cytosol. Phosphoribosylaminoimidazole synthase (EC 6.3.3.1), encoded by k141_52_32 or k141_52_33.
- 5-amino-1-(5-phospho-D-ribosyl)imidazole + ATP + Bicarbonate → 5-phosphoribosyl-5-carboxyaminoimidazole + ADP + H+ + Phosphate in the cytosol. Phosphoribosylaminoimidazole carboxylase (EC 6.3.4.18), encoded by k141_52_25 or k141_52_26.
- 5-amino-1-(5-phospho-D-ribosyl)imidazole-4-carboxylate ⇌ 5-phosphoribosyl-5-carboxyaminoimidazole in the cytosol. Phosphoribosylaminoimidazole carboxylase (mutase rxn) (EC 5.4.99.18), encoded by k141_52_25.
- (S)-Dihydroorotate + Fumarate → Orotate + Succinate in the cytosol. Fumarate dependent DHORD (EC 1.3.98.1), encoded by k141_20_9.
- Orotidine 5'-phosphate + Diphosphate ⇌ Orotate + 5-Phospho-alpha-D-ribose 1-diphosphate in the cytosol. Orotate phosphoribosyltransferase (EC 2.4.2.10), encoded by k141_50_25 or k141_66_29.
- L-Glutamine + H2O + 5-Phospho-alpha-D-ribose 1-diphosphate → L-Glutamate + Diphosphate + 5-Phospho-beta-D-ribosylamine in the cytosol. Glutamine phosphoribosyldiphosphate amidotransferase (EC 2.4.2.14), encoded by k141_52_34.
- ATP + Glycine + 5-Phospho-beta-D-ribosylamine ⇌ ADP + N1-(5-Phospho-D-ribosyl)glycinamide + H+ + Phosphate in the cytosol. Phosphoribosylglycinamide synthase (EC 6.3.4.13), encoded by k141_52_32.
- ATP + Formate + N1-(5-Phospho-D-ribosyl)glycinamide → ADP + N2-Formyl-N1-(5-phospho-D-ribosyl)glycinamide + H+ + Phosphate in the cytosol. GAR transformylase-T (EC 2.1.2.-), encoded by k141_52_51.
- L-Aspartate + Carbamoyl phosphate → N-Carbamoyl-L-aspartate + H+ + Phosphate in the cytosol. Aspartate carbamoyltransferase (EC 2.1.3.2), encoded by k141_11_99 or k141_66_35 or (k141_66_34 and k141_66_35).
- (S)-Dihydroorotate + H2O ⇌ N-Carbamoyl-L-aspartate + H+ in the cytosol. Dihydroorotase (EC 3.5.2.3), encoded by k141_66_33 or k141_66_35.
- ATP + L-Glutamine + H2O + UTP → ADP + CTP + L-Glutamate + 2 H+ + Phosphate in the cytosol. CTP synthase (glutamine) (EC 6.3.4.2), encoded by k141_47_66.
- (S)-Dihydroorotate + Ubiquinone-8 → Orotate + Ubiquinol-8 in the cytosol. Dihydoorotic acid dehydrogenase (quinone8), encoded by k141_20_9 or k141_66_30.
- (S)-Dihydroorotate + Menaquinone 8 → Menaquinol 8 + Orotate in the cytosol. Dihydroorotic acid (menaquinone-8), encoded by k141_20_9 or k141_66_30 or (k141_66_30 and k141_66_31).
- (S)-Dihydroorotate + O2 → Hydrogen peroxide + Orotate in the cytosol. Dihydoorotic acid dehydrogenase  irreversible (EC 1.3.99.11), encoded by k141_66_30 and k141_66_31.
- H2O + IMP + NAD+ → H+ + NADH + Xanthosine 5'-phosphate in the cytosol. IMP dehydrogenase (EC 1.1.1.205), encoded by k141_16_7 or k141_5_21 or (k141_16_7 and k141_5_21).
- ATP + Ammonium + Xanthosine 5'-phosphate → AMP + GMP + 2 H+ + Diphosphate in the cytosol. GMP synthase (EC 6.3.5.2), encoded by k141_1_22 or k141_65_16.
- DATP + GMP ⇌ DADP + GDP in the cytosol. Guanylate kinase  GMPdATP (EC 2.7.4.8), encoded by k141_11_101.
- ATP + L-Glutamine + H2O + Xanthosine 5'-phosphate → AMP + L-Glutamate + GMP + 2 H+ + Diphosphate in the cytosol. GMP synthase (EC 6.3.5.2), encoded by k141_1_22 or k141_65_16.
- H+ + Orotidine 5'-phosphate → CO2 + UMP in the cytosol. Orotidine-5'-phosphate decarboxylase (EC 4.1.1.23), encoded by k141_66_29 or k141_66_32.
- 5-amino-1-(5-phospho-D-ribosyl)imidazole-4-carboxylate + L-Aspartate + ATP → (S)-2-[5-Amino-1-(5-phospho-D-ribosyl)imidazole-4-carboxamido]succinate + ADP + H+ + Phosphate in the cytosol. Phosphoribosylaminoimidazolesuccinocarboxamide synthase (EC 6.3.2.6), encoded by k141_52_50.
- Alpha-D-Ribose 5-phosphate + Uracil ⇌ H2O + Pseudouridine 5 phosphate in the cytosol. YUMP synthetase, encoded by k141_16_116 or k141_43_36 or k141_50_32 or (k141_11_154 and k141_50_32).

Genes: k141_11_19, k141_52_100, k141_56_74, k141_50_29, k141_52_25, k141_52_26, k141_11_99, k141_66_35, k141_66_34, k141_47_66, k141_20_9, k141_66_30, k141_66_31, k141_66_33, k141_52_32, k141_52_51, k141_11_101, k141_52_34, k141_1_22, k141_65_16, k141_16_7, k141_5_21, k141_66_29, k141_66_32, k141_50_25, k141_52_33, k141_52_50, k141_52_49, k141_16_116, k141_43_36, k141_50_32, k141_11_154

Subsystem: Purine and Pyrimidine Biosynthesis